One subsystem of Model Exported from COBRA Toolbox (lzh0321/dMORP-different-pH), a genome-scale metabolic model of an organism or community that the file does not name: 1529 reactions and 554 genes (part 9 of 11).

reaction | equation | compartment | EC | gene rule | PMID
Nicotinate D-ribonucleoside:orthophosphate ribosyltransferase | Nicotinate-D-ribonucleoside [cytoplasm] + Phosphate [cytoplasm] + 0.062187 prot-A0A8B4BTH8 [unknownCompartment3] → H+ [cytoplasm] + Niacin [cytoplasm] + Ribose-1-phosphate [cytoplasm] | several | - | SAMN02745208_01178 | -
XMP:pyrophosphate phosphoribosyltransferase | PRPP [cytoplasm] + XAN [cytoplasm] + 0.0393963 prot-A0A8B4BPT1 [unknownCompartment3] → PPi [cytoplasm] + XMP [cytoplasm] | several | - | SAMN02745208_00285 | -
xanthosine-5'-phosphate:ammonia ligase (AMP-forming) | ATP [cytoplasm] + NH3 [cytoplasm] + XMP [cytoplasm] + 6.7249 prot-A0A8B4BZX6 [unknownCompartment3] → AMP [cytoplasm] + GMP [cytoplasm] + PPi [cytoplasm] | several | - | SAMN02745208_02533 | -
xanthosine 5'-phosphate phosphohydrolase | H2O [cytoplasm] + XMP [cytoplasm] + 0.0200242 prot-A0A8B4BX87 [unknownCompartment3] → Phosphate [cytoplasm] + Xanthosine [cytoplasm] | several | - | SAMN02745208_01989 | -
xanthosine 5'-phosphate phosphohydrolase (reversible) | Phosphate [cytoplasm] + Xanthosine [cytoplasm] + 0.0200242 prot-A0A8B4BX87 [unknownCompartment3] → H2O [cytoplasm] + XMP [cytoplasm] | several | - | SAMN02745208_01989 | -
XMP:pyrophosphate phosphoribosyltransferase | PRPP [cytoplasm] + XAN [cytoplasm] + 0.0381537 prot-A0A8B4BRZ3 [unknownCompartment3] → PPi [cytoplasm] + XMP [cytoplasm] | several | - | SAMN02745208_01007 | -
xanthine:H+ symporter XanQ;xanthine:H+ symporter XanP (reversible) | H+ [cytoplasm] + XAN [cytoplasm] + 0.264514 prot-A0A8B4BSQ5 [unknownCompartment3] → H+ [extracellular] + XAN [extracellular] | several | - | SAMN02745208_00284 | -
xanthine:H+ symporter XanQ;xanthine:H+ symporter XanP | H+ [extracellular] + XAN [extracellular] + 0.264514 prot-A0A8B4BSQ5 [unknownCompartment3] → H+ [cytoplasm] + XAN [cytoplasm] | several | - | SAMN02745208_00284 | -
thymidine phosphorylase (reversible) | Thymine [cytoplasm] + deoxyribose-1-phosphate [cytoplasm] + 0.007215 prot-A0A8B4BUE9 [unknownCompartment3] → Phosphate [cytoplasm] + Thymidine [cytoplasm] | several | - | SAMN02745208_01175 | -
ATP:thymidine 5-phosphotransferase | ATP [cytoplasm] + Thymidine [cytoplasm] + 0.0218262 prot-A0A8B4BWR6 [unknownCompartment3] → ADP [cytoplasm] + dTMP [cytoplasm] | several | - | SAMN02745208_02685 | -
thymidine phosphorylase | Phosphate [cytoplasm] + Thymidine [cytoplasm] + 0.007215 prot-A0A8B4BUE9 [unknownCompartment3] → Thymine [cytoplasm] + deoxyribose-1-phosphate [cytoplasm] | several | - | SAMN02745208_01175 | -
(R)-5,6-dihydrothymine:NAD+ oxidoreductase (reversible) | H+ [cytoplasm] + NADH [cytoplasm] + Thymine [cytoplasm] + 0.155287 prot_standard [unknownCompartment3] → (R)-5-6-Dihydrothymine [cytoplasm] + NAD [cytoplasm] | several | - | - | -
(R)-5,6-dihydrothymine amidohydrolase | (R)-5-6-Dihydrothymine [cytoplasm] + H2O [cytoplasm] + 0.155287 prot_standard [unknownCompartment3] → (R)-3-Ureidoisobutyrate [cytoplasm] | several | - | - | -
(R)-5,6-dihydrothymine amidohydrolase (reversible) | (R)-3-Ureidoisobutyrate [cytoplasm] + 0.155287 prot_standard [unknownCompartment3] → (R)-5-6-Dihydrothymine [cytoplasm] + H2O [cytoplasm] | several | - | - | -
(R)-5,6-dihydrothymine:NAD+ oxidoreductase | (R)-5-6-Dihydrothymine [cytoplasm] + NAD [cytoplasm] + 0.155287 prot_standard [unknownCompartment3] → H+ [cytoplasm] + NADH [cytoplasm] + Thymine [cytoplasm] | several | - | - | -
(R)-3-ureidoisobutyrate amidohydrolase | (R)-3-Ureidoisobutyrate [cytoplasm] + H2O [cytoplasm] + 0.155287 prot_standard [unknownCompartment3] → (R)-3-Amino-2-methylpropanoate [cytoplasm] + CO2 [cytoplasm] + NH3 [cytoplasm] | several | - | - | -
(R)-3-ureidoisobutyrate amidohydrolase (reversible) | (R)-3-Amino-2-methylpropanoate [cytoplasm] + CO2 [cytoplasm] + NH3 [cytoplasm] + 0.155287 prot_standard [unknownCompartment3] → (R)-3-Ureidoisobutyrate [cytoplasm] + H2O [cytoplasm] | several | - | - | -
Sedoheptulose-7-phosphate:D-glyceraldehyde-3-phosphate (reversible) | D-Xylulose5-phosphate [cytoplasm] + Ribose-5-phosphate [cytoplasm] + 2.86798 prot-A0A8B4BSP5 [unknownCompartment3] → Glyceraldehyde3-phosphate [cytoplasm] + Sedoheptulose7-phosphate [cytoplasm] | several | - | SAMN02745208_00274 | -
ATP:Sedoheptulose 7-phosphate 1-phosphotransferase | ATP [cytoplasm] + Sedoheptulose7-phosphate [cytoplasm] + 0.0266495 prot-A0A8B4BQN2 [unknownCompartment3] → ADP [cytoplasm] + D-Sedoheptulose-1-7-bisphosphate [cytoplasm] | several | - | SAMN02745208_00148 | -
Ribonucleotide reductase: GDP | GDP [cytoplasm] + Thioredoxin [cytoplasm] + 1.83917 prot-A0A8B4BSZ0 [unknownCompartment3] → H2O [cytoplasm] + Thioredoxin-disulfide [cytoplasm] + dGDP [cytoplasm] | several | - | SAMN02745208_00969 | -
Ribonucleotide reductase: GDP | GDP [cytoplasm] + Thioredoxin [cytoplasm] + 0.861434 prot-A0A8B4BSK6 [unknownCompartment3] → H2O [cytoplasm] + Thioredoxin-disulfide [cytoplasm] + dGDP [cytoplasm] | several | - | SAMN02745208_00967 | -
TRDR (reversible) | NADP [cytoplasm] + Thioredoxin [cytoplasm] + 0.00730662 prot-A0A8B4BQD7 [unknownCompartment3] → H+ [cytoplasm] + NADPH [cytoplasm] + Thioredoxin-disulfide [cytoplasm] | several | - | SAMN02745208_00562 | -
TRDR (reversible) | NADP [cytoplasm] + Thioredoxin [cytoplasm] + 0.00728761 prot-A0A8B4BUB0 [unknownCompartment3] → H+ [cytoplasm] + NADPH [cytoplasm] + Thioredoxin-disulfide [cytoplasm] | several | - | SAMN02745208_00620 | -
TRDR (reversible) | NADP [cytoplasm] + Thioredoxin [cytoplasm] + 0.00786239 prot-A0A8B4BR71 [unknownCompartment3] → H+ [cytoplasm] + NADPH [cytoplasm] + Thioredoxin-disulfide [cytoplasm] | several | - | SAMN02745208_00355 | -
TRDR (reversible) | NADP [cytoplasm] + Thioredoxin [cytoplasm] + 0.00415641 prot-A0A8B4BYQ3 [unknownCompartment3] → H+ [cytoplasm] + NADPH [cytoplasm] + Thioredoxin-disulfide [cytoplasm] | several | - | SAMN02745208_03065 | -
2-Deoxyuridine 5-diphosphate:oxidized-thioredoxin | Thioredoxin [cytoplasm] + UDP [cytoplasm] + 2.07862 prot-A0A8B4BSW8 [unknownCompartment3] → H2O [cytoplasm] + Thioredoxin-disulfide [cytoplasm] + dUDP [cytoplasm] | several | - | SAMN02745208_01158 | -
2-Deoxyuridine 5-diphosphate:oxidized-thioredoxin | Thioredoxin [cytoplasm] + UDP [cytoplasm] + 1.83917 prot-A0A8B4BSZ0 [unknownCompartment3] → H2O [cytoplasm] + Thioredoxin-disulfide [cytoplasm] + dUDP [cytoplasm] | several | - | SAMN02745208_00969 | -
2-Deoxyuridine 5-diphosphate:oxidized-thioredoxin | Thioredoxin [cytoplasm] + UDP [cytoplasm] + 0.861434 prot-A0A8B4BSK6 [unknownCompartment3] → H2O [cytoplasm] + Thioredoxin-disulfide [cytoplasm] + dUDP [cytoplasm] | several | - | SAMN02745208_00967 | -
APSPTi | APS [cytoplasm] + Thioredoxin [cytoplasm] + 2.51324 prot-A0A0B5X5D8 [unknownCompartment3] → AMP [cytoplasm] + H+ [cytoplasm] + Sulfite [cytoplasm] + Thioredoxin-disulfide [cytoplasm] | several | - | SAMN02745208_03044 | -
APSPTi | APS [cytoplasm] + Thioredoxin [cytoplasm] + 2.26315 prot-A0A8B4BW18 [unknownCompartment3] → AMP [cytoplasm] + H+ [cytoplasm] + Sulfite [cytoplasm] + Thioredoxin-disulfide [cytoplasm] | several | - | SAMN02745208_01860 | -
methionine sulfoxide reductase;methionine-S-sulfoxide reductase | L-Methionine-S-oxide [cytoplasm] + Thioredoxin [cytoplasm] + 3026.93 prot-A0A8B4BQX6 [unknownCompartment3] → H2O [cytoplasm] + L-Methionine [cytoplasm] + Thioredoxin-disulfide [cytoplasm] | several | - | SAMN02745208_00176 | -
O-acetyl-L-homoserine acetate-lyase (L-homocysteine forming) | O-Acetyl-L-homoserine [cytoplasm] + Thioredoxin [cytoplasm] + Thiosulfate [cytoplasm] + 0.108629 prot-A0A8B4BT62 [unknownCompartment3] → Acetate [cytoplasm] + L-Homocysteine [cytoplasm] + Sulfite [cytoplasm] + Thioredoxin-disulfide [cytoplasm] | several | - | SAMN02745208_01240 | -
O-acetyl-L-homoserine acetate-lyase (L-homocysteine forming) | O-Acetyl-L-homoserine [cytoplasm] + Thioredoxin [cytoplasm] + Thiosulfate [cytoplasm] + 0.106508 prot-A0A8B4BVG9 [unknownCompartment3] → Acetate [cytoplasm] + L-Homocysteine [cytoplasm] + Sulfite [cytoplasm] + Thioredoxin-disulfide [cytoplasm] | several | - | SAMN02745208_02202 | -
ATP: 4-(Cytidine 5-diphospho)-2-C-methyl-D-erythritol | 4-cytidine5-diphospho-2-C-methyl-D-erythritol [cytoplasm] + ATP [cytoplasm] + 0.434468 prot-A0A8B4BSK1 [unknownCompartment3] → 2-phospho-4-cytidine5-diphospho-2-C-methyl-D-erythritol [cytoplasm] + ADP [cytoplasm] | several | - | SAMN02745208_01031 | -
2-Phospho-4-(cytidine 5-diphospho)-2-C-methyl-D-erythritol | 2-phospho-4-cytidine5-diphospho-2-C-methyl-D-erythritol [cytoplasm] + 1.74033 prot-A0A8B4BWZ3 [unknownCompartment3] → 2-C-methyl-D-erythritol2-4-cyclodiphosphate [cytoplasm] + CMP [cytoplasm] | several | - | SAMN02745208_02547 | -
MECDPDH | 2-C-methyl-D-erythritol2-4-cyclodiphosphate [cytoplasm] + H+ [cytoplasm] + NADH [cytoplasm] + 80.2629 prot-A0A8B4BTD2 [unknownCompartment3] → 1-Hydroxy-2-methyl-2-butenyl-4-diphosphate [cytoplasm] + H2O [cytoplasm] + NAD [cytoplasm] | several | - | SAMN02745208_01125 | -
isopentenyl-diphosphate:NAD(P)+ oxidoreductase | 1-Hydroxy-2-methyl-2-butenyl-4-diphosphate [cytoplasm] + H+ [cytoplasm] + NADPH [cytoplasm] + 0.204493 prot-A0A8B4BTC3 [unknownCompartment3] → H2O [cytoplasm] + Isopentenyldiphosphate [cytoplasm] + NADP [cytoplasm] | several | - | SAMN02745208_01115 | -
Isopentenyl-diphosphate delta3-delta2-isomerase | Isopentenyldiphosphate [cytoplasm] + 0.000373207 prot-A0A8B4BUK4 [unknownCompartment3] → DMAPP [cytoplasm] | several | - | SAMN02745208_00934 | -
Isopentenyl-diphosphate delta3-delta2-isomerase (reversible) | DMAPP [cytoplasm] + 0.000373207 prot-A0A8B4BUK4 [unknownCompartment3] → Isopentenyldiphosphate [cytoplasm] | several | - | SAMN02745208_00934 | -
Dimethylallyl-diphosphate:isopentenyl-diphosphate | DMAPP [cytoplasm] + Isopentenyldiphosphate [cytoplasm] + 6.20655 prot-A0A8B4BTF1 [unknownCompartment3] → Geranyldiphosphate [cytoplasm] + PPi [cytoplasm] | several | - | SAMN02745208_01523 | -
Geranyl-diphosphate:isopentenyl-diphosphate geranyltrans-transferase | Geranyldiphosphate [cytoplasm] + Isopentenyldiphosphate [cytoplasm] + 0.199751 prot-A0A8B4BTF1 [unknownCompartment3] → Farnesyldiphosphate [cytoplasm] + PPi [cytoplasm] | several | - | SAMN02745208_01523 | -
trans,trans-Farnesyl-diphosphate:isopentenyl-diphosphate | Farnesyldiphosphate [cytoplasm] + Isopentenyldiphosphate [cytoplasm] + 2.63308 prot-A0A8B4BTF1 [unknownCompartment3] → Geranylgeranyl-diphosphate [cytoplasm] + PPi [cytoplasm] | several | - | SAMN02745208_01523 | -
di-trans,poly-cis-Decaprenyl-diphosphate:isopentenyl-diphosphate | Farnesyldiphosphate [cytoplasm] + 8 Isopentenyldiphosphate [cytoplasm] + 0.760665 prot-A0A8B4BQ69 [unknownCompartment3] → Bactoprenyl-diphosphate [cytoplasm] + 8 PPi [cytoplasm] | several | - | SAMN02745208_00099 | -
Undecaprenyl-diphosphate phosphohydrolase | Bactoprenyl-diphosphate [cytoplasm] + H2O [cytoplasm] + 0.0294751 prot-A0A8B4BTR3 [unknownCompartment3] → Phosphate [cytoplasm] + Undecaprenylphosphate [cytoplasm] | several | - | SAMN02745208_01455 | -
Undecaprenyl-diphosphate phosphohydrolase | Bactoprenyl-diphosphate [cytoplasm] + H2O [cytoplasm] + 0.0205862 prot-A0A8B4BYU6 [unknownCompartment3] → Phosphate [cytoplasm] + Undecaprenylphosphate [cytoplasm] | several | - | SAMN02745208_02753 | -
heptaprenyl diphosphate synthase | Farnesyldiphosphate [cytoplasm] + 4 Isopentenyldiphosphate [cytoplasm] + 0.178064 prot-A0A8B4BPX0 [unknownCompartment3] + 0.207651 prot-A0A8B4BTG6 [unknownCompartment3] → 4 PPi [cytoplasm] + all-trans-Heptaprenyl-diphosphate [cytoplasm] | several | - | SAMN02745208_00337 and SAMN02745208_00339 | -
rxn12008 | Isopentenyldiphosphate [cytoplasm] + all-trans-Heptaprenyl-diphosphate [cytoplasm] + 16.1727 prot-A0A8B4BPX0 [unknownCompartment3] + 18.8599 prot-A0A8B4BTG6 [unknownCompartment3] → Farnesylfarnesylgeraniol [cytoplasm] + PPi [cytoplasm] | several | - | SAMN02745208_00337 and SAMN02745208_00339 | -
trans-hexaprenyltranstransferase | Isopentenyldiphosphate [cytoplasm] + all-trans-Hexaprenyl-diphosphate [cytoplasm] + 16.4264 prot-A0A8B4BPX0 [unknownCompartment3] + 19.1558 prot-A0A8B4BTG6 [unknownCompartment3] → PPi [cytoplasm] + all-trans-Heptaprenyl-diphosphate [cytoplasm] | several | - | SAMN02745208_00337 and SAMN02745208_00339 | -
dimethyallyl diphosphate:NADP+ oxidoreductase | 1-Hydroxy-2-methyl-2-butenyl-4-diphosphate [cytoplasm] + H+ [cytoplasm] + NADPH [cytoplasm] + 0.204493 prot-A0A8B4BTC3 [unknownCompartment3] → DMAPP [cytoplasm] + H2O [cytoplasm] + NADP [cytoplasm] | several | - | SAMN02745208_01115 | -
R0459 | H2O [cytoplasm] + L-Histidinol-phosphate [cytoplasm] + 0.00283126 prot-A0A8B4BUC3 [unknownCompartment3] → L-Histidinol [cytoplasm] + Phosphate [cytoplasm] | several | - | SAMN02745208_00640 | -
L-Histidinol:NAD+ oxidoreductase | L-Histidinol [cytoplasm] + NAD [cytoplasm] + 0.364706 prot-A0A8B4BTQ7 [unknownCompartment3] → H+ [cytoplasm] + L-Histidinal [cytoplasm] + NADH [cytoplasm] | several | - | SAMN02745208_00641 | -
L-Histidinal:NAD+ oxidoreductase | H2O [cytoplasm] + L-Histidinal [cytoplasm] + NAD [cytoplasm] + 1.36667 prot-A0A8B4BTQ7 [unknownCompartment3] → H+ [cytoplasm] + L-Histidine [cytoplasm] + NADH [cytoplasm] | several | - | SAMN02745208_00641 | -
RXN-8001 | H2O [cytoplasm] + L-Histidinol [cytoplasm] + 2 NAD [cytoplasm] + 0.364706 prot-A0A8B4BTQ7 [unknownCompartment3] → 2 H+ [cytoplasm] + L-Histidine [cytoplasm] + 2 NADH [cytoplasm] | several | - | SAMN02745208_00641 | -
2,3-Dihydroxy-3-methylbutanoate:NADP+ oxidoreductase (isomerizing) (reversible) | 2-3-Dihydroxy-isovalerate [cytoplasm] + NADP [cytoplasm] + 0.133816 prot-A0A8B4BU23 [unknownCompartment3] → (S)-2-Acetolactate [cytoplasm] + H+ [cytoplasm] + NADPH [cytoplasm] | several | - | SAMN02745208_00707 | -
(R)-Mevalonate:NAD+ oxidoreductase (CoA-acetylating) | 2 H+ [cytoplasm] + HMG-CoA [cytoplasm] + 2 NADH [cytoplasm] + 0.39527 prot-A0A8B4BUM2 [unknownCompartment3] → (R)-Mevalonate [cytoplasm] + CoA [cytoplasm] + 2 NAD [cytoplasm] | several | - | SAMN02745208_00993 | -
(R)-Mevalonate:NAD+ oxidoreductase (CoA-acetylating) (reversible) | (R)-Mevalonate [cytoplasm] + CoA [cytoplasm] + 2 NAD [cytoplasm] + 0.322526 prot-A0A8B4BUM2 [unknownCompartment3] → 2 H+ [cytoplasm] + HMG-CoA [cytoplasm] + 2 NADH [cytoplasm] | several | - | SAMN02745208_00993 | -
ATP:(R)-mevalonate 5-phosphotransferase | (R)-Mevalonate [cytoplasm] + ATP [cytoplasm] + 0.0612032 prot-A0A8B4BY11 [unknownCompartment3] → (R)-5-Phosphomevalonate [cytoplasm] + ADP [cytoplasm] | several | - | SAMN02745208_01876 | -
ATP:(R)-5-phosphomevalonate phosphotransferase | (R)-5-Phosphomevalonate [cytoplasm] + ATP [cytoplasm] + 3.17712 prot-A0A8B4BUQ2 [unknownCompartment3] → (R)-5-Diphosphomevalonate [cytoplasm] + ADP [cytoplasm] | several | - | SAMN02745208_01878 | -
ATP:(R)-5-diphosphomevalonate carboxy-lyase (dehydrating) | (R)-5-Diphosphomevalonate [cytoplasm] + ATP [cytoplasm] + 1.67401 prot-A0A8B4BWY0 [unknownCompartment3] → ADP [cytoplasm] + CO2 [cytoplasm] + Isopentenyldiphosphate [cytoplasm] + Phosphate [cytoplasm] | several | - | SAMN02745208_01877 | -
2-methylacetoacetyl-coenzyme A reductase;3-hydroxy-2-methylbutyryl-CoA dehydrogenase (reversible) | 2-Methylacetoacetyl-CoA [cytoplasm] + H+ [cytoplasm] + NADH [cytoplasm] + 0.289031 prot-A0A8B4BW45 [unknownCompartment3] → (S)-3-Hydroxy-2-methylbutyryl-CoA [cytoplasm] + NAD [cytoplasm] | several | - | SAMN02745208_02428 | -
2-methylacetoacetyl-coenzyme A reductase;3-hydroxy-2-methylbutyryl-CoA dehydrogenase | (S)-3-Hydroxy-2-methylbutyryl-CoA [cytoplasm] + NAD [cytoplasm] + 0.357724 prot-A0A8B4BW45 [unknownCompartment3] → 2-Methylacetoacetyl-CoA [cytoplasm] + H+ [cytoplasm] + NADH [cytoplasm] | several | - | SAMN02745208_02428 | -
2-methylacetoacetyl-coenzyme A reductase;3-hydroxy-2-methylbutyryl-CoA dehydrogenase (reversible) | 2-Methylacetoacetyl-CoA [cytoplasm] + H+ [cytoplasm] + NADH [cytoplasm] + 1.35256 prot-A0A8B4BV79 [unknownCompartment3] → (S)-3-Hydroxy-2-methylbutyryl-CoA [cytoplasm] + NAD [cytoplasm] | several | - | SAMN02745208_01977 | -
2-methylacetoacetyl-coenzyme A reductase;3-hydroxy-2-methylbutyryl-CoA dehydrogenase | (S)-3-Hydroxy-2-methylbutyryl-CoA [cytoplasm] + NAD [cytoplasm] + 1.4988 prot-A0A8B4BV79 [unknownCompartment3] → 2-Methylacetoacetyl-CoA [cytoplasm] + H+ [cytoplasm] + NADH [cytoplasm] | several | - | SAMN02745208_01977 | -
tiglyl-CoA hydrase;2-methyl-3-hydroxybutyryl-CoA hydro-lyase | (S)-3-Hydroxy-2-methylbutyryl-CoA [cytoplasm] + 0.00136693 prot-A0A8B4BUK0 [unknownCompartment3] → 2-Methylbut-2-enoyl-CoA [cytoplasm] + H2O [cytoplasm] | several | - | SAMN02745208_01776 | -
tiglyl-CoA hydrase;2-methyl-3-hydroxybutyryl-CoA hydro-lyase (reversible) | 2-Methylbut-2-enoyl-CoA [cytoplasm] + H2O [cytoplasm] + 0.00136693 prot-A0A8B4BUK0 [unknownCompartment3] → (S)-3-Hydroxy-2-methylbutyryl-CoA [cytoplasm] | several | - | SAMN02745208_01776 | -
tiglyl-CoA hydrase;2-methyl-3-hydroxybutyryl-CoA hydro-lyase | (S)-3-Hydroxy-2-methylbutyryl-CoA [cytoplasm] + 0.00140242 prot-A0A8B4BU05 [unknownCompartment3] → 2-Methylbut-2-enoyl-CoA [cytoplasm] + H2O [cytoplasm] | several | - | SAMN02745208_00539 | -
tiglyl-CoA hydrase;2-methyl-3-hydroxybutyryl-CoA hydro-lyase (reversible) | 2-Methylbut-2-enoyl-CoA [cytoplasm] + H2O [cytoplasm] + 0.00140242 prot-A0A8B4BU05 [unknownCompartment3] → (S)-3-Hydroxy-2-methylbutyryl-CoA [cytoplasm] | several | - | SAMN02745208_00539 | -
2-deoxy-D-ribose 1-phosphate 1,5-phosphomutase (reversible) | deoxyribose-5-phosphate [cytoplasm] + 0.0712219 prot-A0A8B4BT22 [unknownCompartment3] → deoxyribose-1-phosphate [cytoplasm] | several | - | SAMN02745208_01176 | -
S-(5-deoxy-D-ribos-5-yl)-L-homocysteine homocysteine-lyase | S-Ribosyl-homocysteine [cytoplasm] + 7.69965 prot-A0A8B4BV29 [unknownCompartment3] → 4-5-dihydroxy-2-3-pentanedione [cytoplasm] + L-Homocysteine [cytoplasm] | several | - | SAMN02745208_01927 | -
LL-2,6-Diaminoheptanedioate 2-epimerase | LL-2-6-Diaminopimelate [cytoplasm] + 0.0792491 prot-A0A8B4BQL5 [unknownCompartment3] → meso-2-6-Diaminopimelate [cytoplasm] | several | - | SAMN02745208_00005 | -
meso-2,6-Diaminoheptanedioate carboxy-lyase | meso-2-6-Diaminopimelate [cytoplasm] + 0.952822 prot-A0A8B4BWI3 [unknownCompartment3] → CO2 [cytoplasm] + L-Lysine [cytoplasm] | several | - | SAMN02745208_01393 | -
L-Lysine carboxy-lyase | L-Lysine [cytoplasm] + 0.495009 prot-A0A8B4BRD2 [unknownCompartment3] → CO2 [cytoplasm] + Cadaverine [cytoplasm] | several | - | SAMN02745208_00424 | -
LL-2,6-Diaminoheptanedioate 2-epimerase (reversible) | meso-2-6-Diaminopimelate [cytoplasm] + 0.0792491 prot-A0A8B4BQL5 [unknownCompartment3] → LL-2-6-Diaminopimelate [cytoplasm] | several | - | SAMN02745208_00005 | -
tetradecanoyl-CoA:electron-transfer flavoprotein 2,3-oxidoreductase | FAD [cytoplasm] + Tetradecanoyl-CoA [cytoplasm] + 2.14699 prot-A0A8B4BSC7 [unknownCompartment3] → FADH2 [cytoplasm] + trans-Tetradec-2-enoyl-CoA [cytoplasm] | several | - | SAMN02745208_00950 | -
tetradecanoyl-CoA:electron-transfer flavoprotein 2,3-oxidoreductase (reversible) | FADH2 [cytoplasm] + trans-Tetradec-2-enoyl-CoA [cytoplasm] + 0.360839 prot-A0A8B4BSC7 [unknownCompartment3] → FAD [cytoplasm] + Tetradecanoyl-CoA [cytoplasm] | several | - | SAMN02745208_00950 | -
(S)-3-Hydroxytetradecanoyl-CoA hydro-lyase (reversible) | H2O [cytoplasm] + trans-Tetradec-2-enoyl-CoA [cytoplasm] + 0.00136693 prot-A0A8B4BUK0 [unknownCompartment3] → (S)-3-Hydroxytetradecanoyl-CoA [cytoplasm] | several | - | SAMN02745208_01776 | -
(S)-3-Hydroxytetradecanoyl-CoA:NAD+ oxidoreductase | (S)-3-Hydroxytetradecanoyl-CoA [cytoplasm] + NAD [cytoplasm] + 0.000194335 prot-A0A8B4BW45 [unknownCompartment3] → 3-Oxotetradecanoyl-CoA [cytoplasm] + H+ [cytoplasm] + NADH [cytoplasm] | several | - | SAMN02745208_02428 | -
(S)-3-Hydroxytetradecanoyl-CoA:NAD+ oxidoreductase (reversible) | 3-Oxotetradecanoyl-CoA [cytoplasm] + H+ [cytoplasm] + NADH [cytoplasm] + 0.0173377 prot-A0A8B4BW45 [unknownCompartment3] → (S)-3-Hydroxytetradecanoyl-CoA [cytoplasm] + NAD [cytoplasm] | several | - | SAMN02745208_02428 | -
(S)-3-Hydroxytetradecanoyl-CoA:NAD+ oxidoreductase | (S)-3-Hydroxytetradecanoyl-CoA [cytoplasm] + NAD [cytoplasm] + 0.000532723 prot-A0A8B4BV79 [unknownCompartment3] → 3-Oxotetradecanoyl-CoA [cytoplasm] + H+ [cytoplasm] + NADH [cytoplasm] | several | - | SAMN02745208_01977 | -
(S)-3-Hydroxytetradecanoyl-CoA:NAD+ oxidoreductase (reversible) | 3-Oxotetradecanoyl-CoA [cytoplasm] + H+ [cytoplasm] + NADH [cytoplasm] + 0.0475272 prot-A0A8B4BV79 [unknownCompartment3] → (S)-3-Hydroxytetradecanoyl-CoA [cytoplasm] + NAD [cytoplasm] | several | - | SAMN02745208_01977 | -
(S)-3-Hydroxytetradecanoyl-CoA hydro-lyase | (S)-3-Hydroxytetradecanoyl-CoA [cytoplasm] + 0.00136693 prot-A0A8B4BUK0 [unknownCompartment3] → H2O [cytoplasm] + trans-Tetradec-2-enoyl-CoA [cytoplasm] | several | - | SAMN02745208_01776 | -
(S)-3-Hydroxyhexadecanoyl-CoA hydro-lyase | (S)-3-Hydroxyhexadecanoyl-CoA [cytoplasm] + 0.00136693 prot-A0A8B4BUK0 [unknownCompartment3] → H2O [cytoplasm] + trans-Hexadec-2-enoyl-CoA [cytoplasm] | several | - | SAMN02745208_01776 | -
palmitoyl-CoA:electron-transfer flavoprotein 2,3-oxidoreductase (reversible) | FADH2 [cytoplasm] + trans-Hexadec-2-enoyl-CoA [cytoplasm] + 0.360839 prot-A0A8B4BSC7 [unknownCompartment3] → FAD [cytoplasm] + Palmitoyl-CoA [cytoplasm] | several | - | SAMN02745208_00950 | -
palmitoyl-CoA:electron-transfer flavoprotein 2,3-oxidoreductase | FAD [cytoplasm] + Palmitoyl-CoA [cytoplasm] + 0.360839 prot-A0A8B4BSC7 [unknownCompartment3] → FADH2 [cytoplasm] + trans-Hexadec-2-enoyl-CoA [cytoplasm] | several | - | SAMN02745208_00950 | -
(S)-3-Hydroxyhexadecanoyl-CoA hydro-lyase (reversible) | H2O [cytoplasm] + trans-Hexadec-2-enoyl-CoA [cytoplasm] + 0.00136693 prot-A0A8B4BUK0 [unknownCompartment3] → (S)-3-Hydroxyhexadecanoyl-CoA [cytoplasm] | several | - | SAMN02745208_01776 | -
palmitoyl-CoA hydrolase;Acyl-coenzyme A thioesterase 8;acyl-coenzyme A thioester hydrolase;Cytosolic acyl coenzyme A thioester hydrolase-like;palmitoyl-CoA thioesterase | H2O [cytoplasm] + Palmitoyl-CoA [cytoplasm] + 0.0542447 prot-A0A8B4BX60 [unknownCompartment3] → CoA [cytoplasm] + Hexadecanoic-acid [cytoplasm] | several | - | SAMN02745208_01959 | -
Hexadecanoic_acid:CoA ligase (AMP-forming) | ATP [cytoplasm] + CoA [cytoplasm] + Hexadecanoic-acid [cytoplasm] + 545.057 prot-A0A8B4BST9 [unknownCompartment3] → AMP [cytoplasm] + PPi [cytoplasm] + Palmitoyl-CoA [cytoplasm] | several | - | SAMN02745208_00504 | -
Hexadecanoic_acid:CoA ligase (AMP-forming) | ATP [cytoplasm] + CoA [cytoplasm] + Hexadecanoic-acid [cytoplasm] + 538.4 prot-A0A8B4BW49 [unknownCompartment3] → AMP [cytoplasm] + PPi [cytoplasm] + Palmitoyl-CoA [cytoplasm] | several | - | SAMN02745208_01582 | -
Hexadecanoic_acid:CoA ligase (AMP-forming) | ATP [cytoplasm] + CoA [cytoplasm] + Hexadecanoic-acid [cytoplasm] + 609.473 prot-A0A8B4BV57 [unknownCompartment3] → AMP [cytoplasm] + PPi [cytoplasm] + Palmitoyl-CoA [cytoplasm] | several | - | SAMN02745208_01778 | -
(S)-Hydroxyhexanoyl-CoA hydro-lyase | (S)-Hydroxyhexanoyl-CoA [cytoplasm] + 0.00136693 prot-A0A8B4BUK0 [unknownCompartment3] → H2O [cytoplasm] + trans-Hex-2-enoyl-CoA [cytoplasm] | several | - | SAMN02745208_01776 | -
(S)-Hydroxyhexanoyl-CoA hydro-lyase (reversible) | H2O [cytoplasm] + trans-Hex-2-enoyl-CoA [cytoplasm] + 0.00136693 prot-A0A8B4BUK0 [unknownCompartment3] → (S)-Hydroxyhexanoyl-CoA [cytoplasm] | several | - | SAMN02745208_01776 | -
hexanoyl-CoA:electron-transfer flavoprotein 2,3-oxidoreductase (reversible) | FADH2 [cytoplasm] + trans-Hex-2-enoyl-CoA [cytoplasm] + 0.360839 prot-A0A8B4BSC7 [unknownCompartment3] → FAD [cytoplasm] + Hexanoyl-CoA [cytoplasm] | several | - | SAMN02745208_00950 | -
hexanoyl-CoA:electron-transfer flavoprotein 2,3-oxidoreductase | FAD [cytoplasm] + Hexanoyl-CoA [cytoplasm] + 0.412883 prot-A0A8B4BSC7 [unknownCompartment3] → FADH2 [cytoplasm] + trans-Hex-2-enoyl-CoA [cytoplasm] | several | - | SAMN02745208_00950 | -
(S)-hydroxyoctanoyl-CoA:NAD+ oxidoreductase (reversible) | 3-Oxooctanoyl-CoA [cytoplasm] + H+ [cytoplasm] + NADH [cytoplasm] + 0.0173377 prot-A0A8B4BW45 [unknownCompartment3] → (S)-3-Hydroxyoctanoyl-CoA [cytoplasm] + NAD [cytoplasm] | several | - | SAMN02745208_02428 | -
(S)-hydroxyoctanoyl-CoA:NAD+ oxidoreductase | (S)-3-Hydroxyoctanoyl-CoA [cytoplasm] + NAD [cytoplasm] + 0.000194335 prot-A0A8B4BW45 [unknownCompartment3] → 3-Oxooctanoyl-CoA [cytoplasm] + H+ [cytoplasm] + NADH [cytoplasm] | several | - | SAMN02745208_02428 | -
(S)-hydroxyoctanoyl-CoA:NAD+ oxidoreductase (reversible) | 3-Oxooctanoyl-CoA [cytoplasm] + H+ [cytoplasm] + NADH [cytoplasm] + 0.0475272 prot-A0A8B4BV79 [unknownCompartment3] → (S)-3-Hydroxyoctanoyl-CoA [cytoplasm] + NAD [cytoplasm] | several | - | SAMN02745208_01977 | -
(S)-hydroxyoctanoyl-CoA:NAD+ oxidoreductase | (S)-3-Hydroxyoctanoyl-CoA [cytoplasm] + NAD [cytoplasm] + 0.000532723 prot-A0A8B4BV79 [unknownCompartment3] → 3-Oxooctanoyl-CoA [cytoplasm] + H+ [cytoplasm] + NADH [cytoplasm] | several | - | SAMN02745208_01977 | -
(S)-Hydroxyoctanoyl-CoA hydro-lyase | (S)-3-Hydroxyoctanoyl-CoA [cytoplasm] + 0.00136693 prot-A0A8B4BUK0 [unknownCompartment3] → H2O [cytoplasm] + trans-Oct-2-enoyl-CoA [cytoplasm] | several | - | SAMN02745208_01776 | -
octanoyl-CoA:electron-transfer flavoprotein 2-oxidoreductase (reversible) | FADH2 [cytoplasm] + trans-Oct-2-enoyl-CoA [cytoplasm] + 0.360839 prot-A0A8B4BSC7 [unknownCompartment3] → FAD [cytoplasm] + Octanoyl-CoA [cytoplasm] | several | - | SAMN02745208_00950 | -
octanoyl-CoA:electron-transfer flavoprotein 2-oxidoreductase | FAD [cytoplasm] + Octanoyl-CoA [cytoplasm] + 0.360839 prot-A0A8B4BSC7 [unknownCompartment3] → FADH2 [cytoplasm] + trans-Oct-2-enoyl-CoA [cytoplasm] | several | - | SAMN02745208_00950 | -
(S)-Hydroxyoctanoyl-CoA hydro-lyase (reversible) | H2O [cytoplasm] + trans-Oct-2-enoyl-CoA [cytoplasm] + 0.00136693 prot-A0A8B4BUK0 [unknownCompartment3] → (S)-3-Hydroxyoctanoyl-CoA [cytoplasm] | several | - | SAMN02745208_01776 | -
decanoyl-CoA:electron-transfer flavoprotein 2,3-oxidoreductase | Decanoyl-CoA [cytoplasm] + FAD [cytoplasm] + 1.10102 prot-A0A8B4BSC7 [unknownCompartment3] → FADH2 [cytoplasm] + trans-Dec-2-enoyl-CoA [cytoplasm] | several | - | SAMN02745208_00950 | -
(S)-Hydroxydecanoyl-CoA hydro-lyase (reversible) | H2O [cytoplasm] + trans-Dec-2-enoyl-CoA [cytoplasm] + 0.00136693 prot-A0A8B4BUK0 [unknownCompartment3] → (S)-Hydroxydecanoyl-CoA [cytoplasm] | several | - | SAMN02745208_01776 | -
(S)-Hydroxydecanoyl-CoA:NAD+ oxidoreductase | (S)-Hydroxydecanoyl-CoA [cytoplasm] + NAD [cytoplasm] + 0.000194335 prot-A0A8B4BW45 [unknownCompartment3] → 3-Oxodecanoyl-CoA [cytoplasm] + H+ [cytoplasm] + NADH [cytoplasm] | several | - | SAMN02745208_02428 | -
(S)-Hydroxydecanoyl-CoA:NAD+ oxidoreductase (reversible) | 3-Oxodecanoyl-CoA [cytoplasm] + H+ [cytoplasm] + NADH [cytoplasm] + 0.0173377 prot-A0A8B4BW45 [unknownCompartment3] → (S)-Hydroxydecanoyl-CoA [cytoplasm] + NAD [cytoplasm] | several | - | SAMN02745208_02428 | -
(S)-Hydroxydecanoyl-CoA:NAD+ oxidoreductase | (S)-Hydroxydecanoyl-CoA [cytoplasm] + NAD [cytoplasm] + 0.000532723 prot-A0A8B4BV79 [unknownCompartment3] → 3-Oxodecanoyl-CoA [cytoplasm] + H+ [cytoplasm] + NADH [cytoplasm] | several | - | SAMN02745208_01977 | -
(S)-Hydroxydecanoyl-CoA:NAD+ oxidoreductase (reversible) | 3-Oxodecanoyl-CoA [cytoplasm] + H+ [cytoplasm] + NADH [cytoplasm] + 0.0475272 prot-A0A8B4BV79 [unknownCompartment3] → (S)-Hydroxydecanoyl-CoA [cytoplasm] + NAD [cytoplasm] | several | - | SAMN02745208_01977 | -
(S)-Hydroxydecanoyl-CoA hydro-lyase | (S)-Hydroxydecanoyl-CoA [cytoplasm] + 0.00136693 prot-A0A8B4BUK0 [unknownCompartment3] → H2O [cytoplasm] + trans-Dec-2-enoyl-CoA [cytoplasm] | several | - | SAMN02745208_01776 | -
decanoyl-CoA:electron-transfer flavoprotein 2,3-oxidoreductase (reversible) | FADH2 [cytoplasm] + trans-Dec-2-enoyl-CoA [cytoplasm] + 0.360839 prot-A0A8B4BSC7 [unknownCompartment3] → Decanoyl-CoA [cytoplasm] + FAD [cytoplasm] | several | - | SAMN02745208_00950 | -
(S)-3-Hydroxydodecanoyl-CoA hydro-lyase | (S)-3-Hydroxydodecanoyl-CoA [cytoplasm] + 0.00136693 prot-A0A8B4BUK0 [unknownCompartment3] → 2-trans-Dodecenoyl-CoA [cytoplasm] + H2O [cytoplasm] | several | - | SAMN02745208_01776 | -
lauroyl-CoA:electron-transfer flavoprotein 2,3-oxidoreductase (reversible) | 2-trans-Dodecenoyl-CoA [cytoplasm] + FADH2 [cytoplasm] + 0.360839 prot-A0A8B4BSC7 [unknownCompartment3] → FAD [cytoplasm] + Lauroyl-CoA [cytoplasm] | several | - | SAMN02745208_00950 | -
lauroyl-CoA:electron-transfer flavoprotein 2,3-oxidoreductase | FAD [cytoplasm] + Lauroyl-CoA [cytoplasm] + 0.360839 prot-A0A8B4BSC7 [unknownCompartment3] → 2-trans-Dodecenoyl-CoA [cytoplasm] + FADH2 [cytoplasm] | several | - | SAMN02745208_00950 | -
(S)-3-Hydroxydodecanoyl-CoA hydro-lyase (reversible) | 2-trans-Dodecenoyl-CoA [cytoplasm] + H2O [cytoplasm] + 0.00136693 prot-A0A8B4BUK0 [unknownCompartment3] → (S)-3-Hydroxydodecanoyl-CoA [cytoplasm] | several | - | SAMN02745208_01776 | -
acetyl-CoA:enzyme N6-(dihydrolipoyl)lysine S-acetyltransferase | CoA [cytoplasm] + S-Acetyldihydrolipoamide [cytoplasm] + 5.44954 prot-A0A8B4BQX9 [unknownCompartment3] → Acetyl-CoA [cytoplasm] + Dihydrolipoamide [cytoplasm] | several | - | SAMN02745208_00427 | -
tartronate semialdehyde reductase | 2-Hydroxy-3-oxopropanoate [cytoplasm] + H+ [cytoplasm] + NADPH [cytoplasm] + 0.0350412 prot-A0A8B4BR10 [unknownCompartment3] → Glycerate [cytoplasm] + NADP [cytoplasm] | several | - | SAMN02745208_00447 | -
Glycerol:NAD+ oxidoreductase | Glycerol [cytoplasm] + NAD [cytoplasm] + 3.25926 prot-A0A8B4BSA5 [unknownCompartment3] → Glycerone [cytoplasm] + H+ [cytoplasm] + NADH [cytoplasm] | several | - | SAMN02745208_00928 | -
ATP:glycerone phosphotransferase | ATP [cytoplasm] + Glycerone [cytoplasm] + 0.413278 prot-A0A8B4BS87 [unknownCompartment3] + 0.155542 prot-A0A8B4BUF3 [unknownCompartment3] + 0.235753 prot-A0A8B4BV49 [unknownCompartment3] → ADP [cytoplasm] + Glycerone-phosphate [cytoplasm] | several | - | SAMN02745208_00912 and SAMN02745208_00911 and SAMN02745208_00910 | -
Glycerol:NAD+ oxidoreductase (reversible) | Glycerone [cytoplasm] + H+ [cytoplasm] + NADH [cytoplasm] + 0.111247 prot-A0A8B4BSA5 [unknownCompartment3] → Glycerol [cytoplasm] + NAD [cytoplasm] | several | - | SAMN02745208_00928 | -
Glycerol:NAD+ oxidoreductase | Glycerol [cytoplasm] + NAD [cytoplasm] + 3.25405 prot-A0A8B4BXZ5 [unknownCompartment3] → Glycerone [cytoplasm] + H+ [cytoplasm] + NADH [cytoplasm] | several | - | SAMN02745208_01865 | -
Glycerol:NAD+ oxidoreductase (reversible) | Glycerone [cytoplasm] + H+ [cytoplasm] + NADH [cytoplasm] + 0.111069 prot-A0A8B4BXZ5 [unknownCompartment3] → Glycerol [cytoplasm] + NAD [cytoplasm] | several | - | SAMN02745208_01865 | -
R0233 | 2 Phosphatidylglycerol [cytoplasm] + 0.320479 prot-A0A8B4BWT4 [unknownCompartment3] → Cardiolipin [cytoplasm] + Glycerol [cytoplasm] | several | - | SAMN02745208_02204 | -
1-(5-Phospho-D-ribosyl)-ATP:pyrophosphate phosphoribosyl-transferase | ATP [cytoplasm] + PRPP [cytoplasm] + 2.35988 prot-A0A8B4BQK4 [unknownCompartment3] + 4.33169 prot-A0A8B4BTV9 [unknownCompartment3] → PPi [cytoplasm] + Phosphoribosyl-ATP [cytoplasm] | several | - | SAMN02745208_00642 and SAMN02745208_00643 | -
Phosphoribosyl-ATP pyrophosphohydrolase | H2O [cytoplasm] + Phosphoribosyl-ATP [cytoplasm] + 2.50442 prot-A0A8B4BRV1 [unknownCompartment3] → PPi [cytoplasm] + Phosphoribosyl-AMP [cytoplasm] | several | - | SAMN02745208_00636 | -
1-(5-phospho-D-ribosyl)-AMP 1,6-hydrolase | H2O [cytoplasm] + Phosphoribosyl-AMP [cytoplasm] + 0.702553 prot-A0A8B4BRV1 [unknownCompartment3] → phosphoribosylformiminoaicar-phosphate [cytoplasm] | several | - | SAMN02745208_00636 | -
N-(5-Phospho-D-ribosylformimino)-5-amino-1- | phosphoribosylformiminoaicar-phosphate [cytoplasm] + 0.21776 prot-A0A8B4BS10 [unknownCompartment3] → phosphoribulosylformimino-AICAR-phosphate [cytoplasm] | several | - | SAMN02745208_00638 | -
N-(5-Phospho-D-ribosylformimino)-5-amino-1- (reversible) | phosphoribulosylformimino-AICAR-phosphate [cytoplasm] + 0.21776 prot-A0A8B4BS10 [unknownCompartment3] → phosphoribosylformiminoaicar-phosphate [cytoplasm] | several | - | SAMN02745208_00638 | -
L-ribulose-5-phosphate 4-epimerase (reversible) | D-Xylulose5-phosphate [cytoplasm] + 0.177686 prot-A0A8B4BVM4 [unknownCompartment3] → L-Ribulose-5-phosphate [cytoplasm] | several | - | SAMN02745208_02215 | -
L-ribulose-5-phosphate 4-epimerase | L-Ribulose-5-phosphate [cytoplasm] + 0.177686 prot-A0A8B4BVM4 [unknownCompartment3] → D-Xylulose5-phosphate [cytoplasm] | several | - | SAMN02745208_02215 | -
cytochrome oxidase bd (menaquinol-8: 2 protons) | 2 H+ [cytoplasm] + Menaquinol-8 [cytoplasm] + 0.5 O2 [cytoplasm] + 1.62828 prot-A0A8B4BXY8 [unknownCompartment3] + 2.26937 prot-A0A8B4BZG1 [unknownCompartment3] → 2 H+OXPHOS [cytoplasm] + H2O [cytoplasm] + Menaquinone-8 [cytoplasm] | several | - | SAMN02745208_02843 and SAMN02745208_02844 | -
FOF1-type ATP synthase | ADP [cytoplasm] + 3 H+OXPHOS [cytoplasm] + Phosphate [cytoplasm] + 0.0835312 prot-A0A8B4BV46 [unknownCompartment3] + 0.0628088 prot-A0A8B4BVA7 [unknownCompartment3] + 0.15994 prot-A0A8B4BVB0 [unknownCompartment3] + 0.0220737 prot-A0A8B4BVC0 [unknownCompartment3] + 0.0609274 prot-A0A8B4BVR1 [unknownCompartment3] + 0.0472406 prot-A0A8B4BX55 [unknownCompartment3] + 0.0988328 prot-A0A8B4BXA8 [unknownCompartment3] + 0.170968 prot-A0A8B4BYE7 [unknownCompartment3] → ATP [cytoplasm] + 3 H+ [cytoplasm] + H2O [cytoplasm] | several | - | SAMN02745208_02011 and SAMN02745208_02010 and SAMN02745208_02009 and SAMN02745208_02008 and SAMN02745208_02007 and SAMN02745208_02006 and SAMN02745208_02005 and SAMN02745208_02004 | -
NADH dehydrogenase (menaquinone-8 & 0 protons) | 3 H+ [cytoplasm] + Menaquinone-8 [cytoplasm] + NADH [cytoplasm] + 0.010557 prot-A0A8B4BXE4 [unknownCompartment3] → Menaquinol-8 [cytoplasm] + NAD [cytoplasm] | several | - | SAMN02745208_02125 | -
NADH dehydrogenase (menaquinone-8 & 0 protons) | 3 H+ [cytoplasm] + Menaquinone-8 [cytoplasm] + NADH [cytoplasm] + 0.0100513 prot-A0A8B4BXR1 [unknownCompartment3] → Menaquinol-8 [cytoplasm] + NAD [cytoplasm] | several | - | SAMN02745208_02263 | -
Isocitrate:NADP+ oxidoreductase (decarboxylating) (reversible) | H+ [cytoplasm] + NADPH [cytoplasm] + Oxalosuccinate [cytoplasm] + 0.050976 prot-A0A8B4BSL7 [unknownCompartment3] → Isocitrate [cytoplasm] + NADP [cytoplasm] | several | - | SAMN02745208_00143 | -
Isocitrate glyoxylate-lyase | Isocitrate [cytoplasm] + 0.0163948 prot-A0A8B4BTB2 [unknownCompartment3] → Glyoxylate [cytoplasm] + Succinate [cytoplasm] | several | - | SAMN02745208_01304 | -
isocitrate hydro-lyase (reversible) | Isocitrate [cytoplasm] + 25.3338 prot-A0A8B4BRF4 [unknownCompartment3] → H2O [cytoplasm] + cis-Aconitate [cytoplasm] | several | - | SAMN02745208_00597 | -
isocitrate hydro-lyase | H2O [cytoplasm] + cis-Aconitate [cytoplasm] + 5.35908 prot-A0A8B4BRF4 [unknownCompartment3] → Isocitrate [cytoplasm] | several | - | SAMN02745208_00597 | -
aconitase (reversible) | Isocitrate [cytoplasm] + 25.3338 prot-A0A8B4BRF4 [unknownCompartment3] → Citrate [cytoplasm] | several | - | SAMN02745208_00597 | -
3-Isopropylmalate:NAD+ oxidoreductase (reversible) | 2-isopropyl-3-oxosuccinate [cytoplasm] + H+ [cytoplasm] + NADH [cytoplasm] + 0.103346 prot-A0A8B4BTW7 [unknownCompartment3] → 3-Isopropylmalate [cytoplasm] + NAD [cytoplasm] | several | - | SAMN02745208_00705 | -
3-isopropylmalate dehydrogenase (decarboxylating);beta-isopropylmalate dehydrogenase | 3-Isopropylmalate [cytoplasm] + NAD [cytoplasm] + 0.394931 prot-A0A8B4BTW7 [unknownCompartment3] → 4MOP [cytoplasm] + CO2 [cytoplasm] + H+ [cytoplasm] + NADH [cytoplasm] | several | - | SAMN02745208_00705 | -

Subsystem: 10. Xenobiotics biodegradation and metabolism